Aromatic Compound degradation in an organism or community that the file does not name
Subsystem of SRR9206512.asm1 (Gibbons-Lab/2021_microbiome_course_data), a genome-scale metabolic model of an organism or community that the file does not name. It holds 6 reactions and 3 genes.
The model file names no subsystems; reactions are grouped by the subsystem or pathway that their identifiers have in BiGG, VMH, KEGG or MetaCyc, so a group may be only a fragment of its pathway.

- ATP + Benzoate + CoA + 4 H+ -> AMP + Benzoyl-CoA + Diphosphate in the cytosol. Benzoate CoA ligase (EC 6.2.1.25), encoded by k141_130_50. Rhea 10132, 10133; KEGG R01422; MetaNetX MNXR96223.
- CoA + 4 H+ + O-Succinylbenzoyl-CoA <-> Benzoyl-CoA + Succinyl-CoA in the cytosol. Benzoylsuccinyl-CoA thiolase, no gene assigned. MetaNetX MNXR96324.
- Benzoate + 4 H+ + Succinyl-CoA <-> Benzoyl-CoA + Succinate in the cytosol. Succinyl:benzoate CoA transferase, encoded by k141_177_78. MetaNetX MNXR104614.
- 4-Hydroxybenzoate + Succinyl-CoA <-> 4 hydroxybenoyl CoA + Succinate in the cytosol. Succinyl:4-hydroxybenzoate CoA transferase, encoded by k141_177_78. MetaNetX MNXR104615.
- 4-Hydroxybenzoate + ATP + CoA -> 4 hydroxybenoyl CoA + AMP + Diphosphate in the cytosol. 4-hydroxybenzoate--coenzyme A ligase (EC 6.2.1.27), encoded by k141_130_50. Rhea 23116, 23117; KEGG R01300; MetaNetX MNXR96224.
- (Hydroxymethylphenyl)succinyl-CoA + NAD+ <-> H+ + NADH + O-Succinylbenzoyl-CoA in the cytosol. 2-[hydroxy(phenyl)methyl]-succinyl-CoA dehydrogenase, encoded by k141_177_123. MetaNetX MNXR100668.